One subsystem of SRR9205939.asm1 (Gibbons-Lab/2021_microbiome_course_data), a genome-scale metabolic model of an organism or community that the file does not name: 7 reactions and 2 genes.
The model file names no subsystems; reactions are grouped by the subsystem or pathway that their identifiers have in BiGG, VMH, KEGG or MetaCyc, so a group may be only a fragment of its pathway.

- L 2 Aminoadipate 6 semialdehyde + H2O + NAD+ -> L 2 Aminoadipate + 2 H+ + NADH in the cytosol. L-aminoadipate-semialdehyde dehydrogenase (NADH) (EC 1.2.1.31), no gene assigned.
- 2 Oxoadipate + L-Glutamate <-> L 2 Aminoadipate + 2-Oxoglutarate in the cytosol. 2 aminoadipate transaminase (EC 2.6.1.39), encoded by k141_56_85.
- 5-Aminopentanoate + 2-Oxoglutarate <-> L-Glutamate + 5-Oxopentanoate in the cytosol. 5-aminopentanoate:2-oxoglutarate aminotransferase (EC 2.6.1.48), encoded by k141_0_6.
- H2O + NAD+ + 5-Oxopentanoate <-> Glutarate + 2 H+ + NADH in the cytosol. Glutarate-semialdehyde:NAD+ oxidoreductase (EC 1.2.1.20), no gene assigned.
- 2-Oxoglutarate + Glutarate + O2 -> (S)-2-Hydroxyglutarate + CO2 + Succinate in the cytosol. Glutarate hydroxylase, no gene assigned.
- 1,5-Diaminopentane + 2-Oxoglutarate -> L-Glutamate + H2O + H+ + Piperideine in the cytosol. Cadaverine aminotranferase, no gene assigned.
- 2 H2O + NAD+ + Piperideine -> 5-Aminopentanoate + H+ + NADH in the cytosol. Piperideine dehydrogenase (EC 1.5.1), no gene assigned.

Subsystem: Lysine metabolism